Glycine, serine, alanine, and threonine metabolism in Dialister invisus DSM 15470
Subsystem of Dialister invisus DSM 15470 (cgj-tang/MAMBO_MCMC_run), a genome-scale metabolic model of Dialister invisus DSM 15470. It holds 3 reactions and 4 genes.
The model file names no subsystems; reactions are grouped by the subsystem or pathway that their identifiers have in BiGG, VMH, KEGG or MetaCyc, so a group may be only a fragment of its pathway.

- L-aspartate(1-) + ATP -> 4-Phospho-L-aspartate + ADP in the cytosol. aspartate kinase, irreversible, encoded by 592028.3.peg.63.
- L-homoserine + NAD+ <-> L-Aspartate 4-semialdehyde + H+ + NADH in the cytosol. homoserine dehydrogenase (NADH) (EC 1.1.1.3), encoded by 592028.3.peg.84.
- 3-Phospho-D-glycerate + NAD+ <-> 3-phosphonatooxypyruvate(3-) + H+ + NADH in the cytosol. 3-Phospho-D-glycerateNAD+ 2-oxidoreductase (EC 1.1.1.95), encoded by 592028.3.peg.401 or 592028.3.peg.639.

Genes: 592028.3.peg.63, 592028.3.peg.84, 592028.3.peg.401, 592028.3.peg.639